Bile acid metabolism in Bacteroides sp. 3_1_19
Subsystem of AGORA 1.03 Bacteroides sp. 3_1_19, a genome-scale metabolic model of Bacteroides sp. 3_1_19. It holds 4 reactions and 1 gene.

1. Glycochenodeoxycholate hydrolysis by bile salt hydrolase (EC 3.5.1.24) (GCDCHOLBHSe)
   glycochenodeoxycholate + H2O => chenodeoxycholate + Glycine + H+  (extracellular space)
   Genes: 469592.4.peg.2569

2. Glycocholate hydrolysis by bile salt hydrolase (EC 3.5.1.24) (GCHOLBHSe)
   glycocholate + H2O => Cholate + Glycine + H+  (extracellular space)
   Genes: 469592.4.peg.2569

3. Taurochenodeoxycholate hydrolysis by bile salt hydrolase (EC 3.5.1.24, EC 3.5.1.74) (TCDCHOLBHSe)
   H2O + taurochenodeoxycholate => chenodeoxycholate + H+ + Taurine  (extracellular space)
   Genes: 469592.4.peg.2569

4. Taurocholate hydrolysis by bile salt hydrolase (EC 3.5.1.24) (TCHOLBHSe)
   H2O + taurocholate => Cholate + H+ + Taurine  (extracellular space)
   Genes: 469592.4.peg.2569